Lactobacillus johnsonii ATCC 33200 (Tjmoutinho/Lactobacillus): Alanine, aspartate and glutamate metabolism
Organism: Lactobacillus johnsonii ATCC 33200
9 reactions and 10 genes.
The model file names no subsystems; reactions are grouped by the subsystem or pathway that their identifiers have in BiGG, VMH, KEGG or MetaCyc, so a group may be only a fragment of its pathway.

1. Succinate-semialdehyde:NADP+ oxidoreductase (rxn00509_c), EC 1.2.1.16, 1.2.1.79
   H2O + NADP + 4-Oxobutanoate -> NADPH + Succinate + 2 H+  (cytosol)
   Genes: 525330_._3_._peg_._1777

2. N-Acetyl-L-aspartate amidohydrolase (rxn00345_c), EC 3.5.1.15
   H2O + N-Acetyl-L-aspartate <-> Acetate + L-Aspartate  (cytosol)
   Genes: 525330_._3_._peg_._61 or 525330_._3_._peg_._978

3. L-aspartate:L-glutamine amido-ligase (AMP-forming) (rxn00416_c), EC 6.3.5.4
   H2O + ATP + L-Aspartate + L-Glutamine -> PPi + AMP + L-Glutamate + 2 H+ + L-Asparagine  (cytosol)
   Genes: 525330_._3_._peg_._1397

4. L-Glutamate:ammonia ligase (ADP-forming) (rxn00187_c), EC 6.3.1.2
   ATP + NH3 + L-Glutamate -> ADP + Phosphate + L-Glutamine + H+  (cytosol)
   Genes: 525330_._3_._peg_._475

5. L-Glutamine amidohydrolase (rxn00189_c), EC 3.5.1.2, 3.5.1.38, 6.3.5.4
   H2O + L-Glutamine -> NH3 + L-Glutamate  (cytosol)
   Genes: 525330_._3_._peg_._412

6. L-Aspartate:2-oxoglutarate aminotransferase (rxn00260_c), EC 2.6.1.1
   2-Oxoglutarate + L-Aspartate <-> L-Glutamate + Oxaloacetate  (cytosol)
   Genes: 525330_._3_._peg_._592 or 525330_._3_._peg_._593

7. L-Aspartate:ammonia ligase (AMP-forming) (rxn00340_c), EC 6.3.1.1, 6.3.5.4
   ATP + NH3 + L-Aspartate -> PPi + AMP + 2 H+ + L-Asparagine  (cytosol)
   Genes: 525330_._3_._peg_._1620

8. Succinate-semialdehyde:NAD+ oxidoreductase (rxn00508_c), EC 1.2.1.16, 1.2.1.24
   H2O + NAD + 4-Oxobutanoate -> NADH + Succinate + 2 H+  (cytosol)
   Genes: 525330_._3_._peg_._1777

9. Carbon-dioxide:ammonia ligase (ADP-forming,carbamate-phosphorylating) (rxn00113_c), EC 6.3.4.16, 6.3.4.16-
   H2O + 2 ATP + CO2 + NH3 <-> 2 ADP + Phosphate + 3 H+ + Carbamoylphosphate  (cytosol)
   Genes: 525330_._3_._peg_._1292